Cardiolipin Biosynthesis CL(22:5(4Z,7Z,10Z,13Z,16Z)/16:0/18:1(9Z)/20:5(5Z,8Z,11Z,14Z,17Z)) (SMP0683161)

Organism: Rattus norvegicus
Category: Metabolite Pathway / Metabolic

Summary:
Cardiolipin (CL) is an important component of the inner mitochondrial membrane where it constitutes about 20% of the total lipid composition. It is essential for the optimal function of numerous enzymes that are involved in mitochondrial energy metabolism (Wikipedia). Cardiolipin biosynthesis occurs mainly in the mitochondria, but there also exists an alternative synthesis route for CDP-diacylglycerol that takes place in the endoplasmic reticulum. This second route may supplement this pathway. All membrane-localized enzymes are coloured dark green in the image. First, dihydroxyacetone phosphate (or glycerone phosphate) from glycolysis is used by the cytosolic enzyme glycerol-3-phosphate dehydrogenase [NAD(+)] to synthesize sn-glycerol 3-phosphate. Second, the mitochondrial outer membrane enzyme glycerol-3-phosphate acyltransferase esterifies an acyl-group to the sn-1 position of sn-glycerol 3-phosphate to form 1-acyl-sn-glycerol 3-phosphate (lysophosphatidic acid or LPA). Third, the enzyme 1-acyl-sn-glycerol-3-phosphate acyltransferase converts LPA into phosphatidic acid (PA or 1,2-diacyl-sn-glycerol 3-phosphate) by esterifying an acyl-group to the sn-2 position of the glycerol backbone. PA is then transferred to the inner mitochondrial membrane to continue cardiolipin synthesis. Fourth, magnesium-dependent phosphatidate cytidylyltransferase catalyzes the conversion of PA into CDP-diacylglycerol. Fifth, CDP-diacylglycerol--glycerol-3-phosphate 3-phosphatidyltransferase synthesizes phosphatidylglycerophosphate (PGP). Sixth, phosphatidylglycerophosphatase and protein-tyrosine phosphatase dephosphorylates PGP to form phosphatidylglycerol (PG). Last, cardiolipin synthase catalyzes the synthesis of cardiolipin by transferring a phosphatidyl group from a second CDP-diacylglycerol to PG. It requires a divalent metal cation cofactor.

References:
PMID 15057822, PMID 22673903, PMID 15489334, PMID 15632090